Carbon fixation in photosynthetic organisms in Prevotella veroralis
Subsystem of 28137.14 (emmamglass/PATHGENN), a genome-scale metabolic model of Prevotella veroralis. It holds 3 reactions and 2 genes.
The model file names no subsystems; reactions are grouped by the subsystem or pathway that their identifiers have in BiGG, VMH, KEGG or MetaCyc, so a group may be only a fragment of its pathway.
Gene identifiers with a prefix, such as pmz:HMPREF0659_A6472, appear to be sequence matches in KEGG and can belong to other species.

1. Transketolase, Putative, EC 2.2.1.1
   D-fructose-6-phosphate + Glyceraldehyde3-phosphate ⇌ D-Xylulose5-phosphate + D-Erythrose4-phosphate  (cytosol)
   Genes: pmz:HMPREF0659_A6472

2. Sedoheptulose 1,7-Bisphosphate D-Glyceraldehyde-3-Phosphate-Lyase, EC 4.1.2.-, 4.1.2.13
   Glycerone-phosphate + D-Erythrose4-phosphate ⇌ Sedoheptulose 1,7-bisphosphate  (cytosol)
   Genes: pje:CRM71_02050

3. Sedoheptulose 1,7-bisphosphate 1-phosphohydrolase, EC 3.1.3.11, 3.1.3.37
   H2O + Sedoheptulose 1,7-bisphosphate → Phosphate + Sedoheptulose7-phosphate  (cytosol)

Genes: pje:CRM71_02050, pmz:HMPREF0659_A6472